Pyruvate metabolism in Microlunatus phosphovorus (strain ATCC 700054 / DSM 10555 / JCM 9379 / NBRC 101784 / NCIMB 13414 / VKM Ac-1990 / NM-1)
Subsystem of Path2Models BMID000000141868, a genome-scale metabolic model of Microlunatus phosphovorus (strain ATCC 700054 / DSM 10555 / JCM 9379 / NBRC 101784 / NCIMB 13414 / VKM Ac-1990 / NM-1). It holds 38 reactions and 76 genes.
The model assigns no subsystems; reactions are grouped by the KEGG pathway of their KEGG reaction, so a group may be only a fragment of its pathway. Arrows are two-way because the pipeline did not curate directions.

reaction | equation | compartment | EC | gene rule | PMID
Acetyl-CoA:acetyl-CoA C-acetyltransferase | CoA + acetoacetyl-CoA(4-) <=> 2 acetyl-CoA(4-) | intracellular | 2.3.1.16, 2.3.1.9 | MLP_29370 or MLP_29950 or MLP_37050 | -
acetyl-CoA:enzyme N6-(dihydrolipoyl)lysine S-acetyltransferase | dihydrolipoylprotein + acetyl-CoA(4-) <=> CoA + [Dihydrolipoyllysine-residue acetyltransferase] S-acetyldihydrolipoyllysine | intracellular | 2.3.1.12 | MLP_04360 or MLP_04340 or MLP_04350 or MLP_13280 or MLP_25400 or MLP_32660 or MLP_42220 | -
R03270 | H(+) + [Dihydrolipoyllysine-residue acetyltransferase] S-acetyldihydrolipoyllysine + Thiamine diphosphate <=> 2-Hydroxyethyl-ThPP + Enzyme N6-(lipoyl)lysine | intracellular | 1.2.4.1 | MLP_04340 or MLP_04350 or MLP_32660 or MLP_04360 or MLP_13280 or MLP_25400 or MLP_42220 | -
pyruvate:thiamin diphosphate acetaldehydetransferase (decarboxylating) | H(+) + H(+) + pyruvate + Thiamine diphosphate <=> CO(2) + 2-Hydroxyethyl-ThPP | intracellular | 1.2.4.1, 2.2.1.6, 4.1.1.1 | MLP_04340 or MLP_04350 or MLP_32660 or MLP_18010 or MLP_18020 or MLP_29190 or MLP_52890 or MLP_04360 or MLP_13280 or MLP_25400 or MLP_42220 or MetaCyc_GHBY_3287_MONOMER | -
(S)-malate:NAD+ oxidoreductase (decarboxylating) | NAD(+) + (S)-malate <=> NADH(2-) + CO(2) + pyruvate | intracellular | 1.1.1.38, 1.1.1.39, 1.1.1.40, 4.1.1.3 | MLP_32570 or MLP_32680 or MetaCyc_GHBY_3278_MONOMER or MetaCyc_GHBY_3289_MONOMER | -
pyruvate:ferredoxin 2-oxidoreductase (CoA-acetylating) | H(+) + CO(2) + reduced ferredoxin + acetyl-CoA(4-) <=> CoA + oxidized ferredoxin + pyruvate | intracellular | 1.2.7.-, 1.2.7.1 | MLP_04340 or MLP_04350 or MLP_04360 or MLP_13280 or MLP_25400 or MLP_32660 or MLP_33410 or MLP_42220 | -
ATP:pyruvate 2-O-phosphotransferase | pyruvate + ATP <=> H(+) + ADP + phosphoenolpyruvate | intracellular | 2.7.1.40 | MLP_41150 or MLP_04570 or MLP_04920 or MLP_11270 or MLP_42650 or MLP_53260 or MetaCyc_GHBY_4143_MONOMER | -
ATP:pyruvate,phosphate phosphotransferase | pyruvate + ATP + phosphate <=> H(+) + diphosphate(3-) + AMP + phosphoenolpyruvate | intracellular | 2.7.9.1 | MLP_10390 or MetaCyc_GHBY_1047_MONOMER | -
ATP:pyruvate,water phosphotransferase | H2O + pyruvate + ATP <=> 2 H(+) + AMP + phosphoenolpyruvate + phosphate | intracellular | 2.7.9.2 | MLP_04570 or MLP_04920 or MLP_11270 or MLP_42650 or MLP_53260 or MLP_41150 or MetaCyc_GHBY_459_MONOMER or MetaCyc_GHBY_494_MONOMER or MetaCyc_GHBY_1138_MONOMER or MetaCyc_GHBY_5359_MONOMER or MetaCyc_GHBY_4292_MONOMER | -
NTP:pyruvate O2-phosphotransferase | pyruvate + ribonucleoside triphosphate <=> ribonucleoside diphosphate + phosphoenolpyruvate | intracellular | 2.7.1.40 | MLP_41150 or MLP_04570 or MLP_04920 or MLP_11270 or MLP_42650 or MLP_53260 | -
ATP:oxaloacetate carboxy-lyase (transphosphorylating;phosphoenolpyruvate-forming) | CO(2) + ADP + phosphoenolpyruvate <=> ATP + oxaloacetate | intracellular | 4.1.1.49 | - | -
(S)-malate:NAD+ oxidoreductase | H(+) + NADH(2-) + oxaloacetate <=> NAD(+) + (S)-malate | intracellular | 1.1.1.299, 1.1.1.37, 1.1.1.38 | MLP_12700 or MetaCyc_GHBY_1282_MONOMER | -
(S)-malate hydro-lyase (fumarate-forming) | H2O + fumarate(2-) <=> (S)-malate | intracellular | 4.2.1.2 | MLP_43720 or MetaCyc_GHBY_4400_MONOMER | -
acetyl-CoA:glyoxylate C-acetyltransferase (thioester-hydrolysing, carboxymethyl-forming) | H2O + acetyl-CoA(4-) + glyoxylate <=> H(+) + CoA + (S)-malate | intracellular | 2.3.3.9, 4.1.3.2 | MLP_45780 or MetaCyc_GHBY_4608_MONOMER | -
(S)-Lactate:oxaloacetate oxidoreductase | pyruvate + (S)-malate <=> (S)-lactate + oxaloacetate | intracellular | 1.1.99.7 | MLP_12440 | -
(S)-Lactate:ferricytochrome-c 2-oxidoreductase | 2 H(+) + pyruvate + 2 ferrocytochrome c <=> (S)-lactate + 2 ferricytochrome c | intracellular | 1.1.2.3 | MLP_12440 | -
(S)-Lactate:NAD+ oxidoreductase | H(+) + NADH(2-) + pyruvate <=> (S)-lactate + NAD(+) | intracellular | 1.1.1.27 | MLP_12440 or MetaCyc_GHBY_2182_MONOMER | -
(S)-lactaldehyde:NAD+ oxidoreductase | H2O + (S)-lactaldehyde + NAD(+) <=> 2 H(+) + NADH(2-) + (S)-lactate | intracellular | 1.2.1.-, 1.2.1.21, 1.2.1.22 | - | -
Acetaldehyde:NAD+ oxidoreductase | H2O + acetaldehyde + NAD(+) <=> 2 H(+) + NADH(2-) + acetate | intracellular | 1.17.1.4, 1.2.1.18, 1.2.1.19, 1.2.1.21, 1.2.1.22, 1.2.1.24, 1.2.1.28, 1.2.1.3, 1.2.1.31, 1.2.1.32, 1.2.1.36, 1.2.1.39, 1.2.1.41, 1.2.1.46, 1.2.1.47, 1.2.1.48, 1.2.1.5, 1.2.1.69, 1.2.1.8, 1.5.1.12 | MLP_24170 or MLP_28950 or MLP_38330 or MetaCyc_GHBY_797_MONOMER or MetaCyc_GHBY_1860_MONOMER or MetaCyc_GHBY_1994_MONOMER or MetaCyc_GHBY_2482_MONOMER or MetaCyc_GHBY_2917_MONOMER or MetaCyc_GHBY_2943_MONOMER or MetaCyc_GHBY_3858_MONOMER | -
ATP:acetate phosphotransferase | acetyl phosphate(2-) + ADP <=> acetate + ATP | intracellular | 2.7.2.1, 2.7.2.15 | MLP_01320 or MetaCyc_GHBY_134_MONOMER | -
ATP:acetate adenylyltransferase | H(+) + acetate + ATP <=> diphosphate(3-) + acetyl AMP | intracellular | 6.2.1.1 | MLP_22190 or MLP_49950 | -
acetyl adenylate:CoA acetyltransferase | H(+) + AMP + acetyl-CoA(4-) <=> CoA + acetyl AMP | intracellular | 6.2.1.1 | MLP_22190 or MLP_49950 | -
diphosphate:acetate phosphotransferase | acetyl phosphate(2-) + phosphate <=> diphosphate(3-) + acetate | intracellular | 2.7.2.12 | MLP_01320 | -
Acetaldehyde:NADP+ oxidoreductase | H2O + NADP(+) + acetaldehyde <=> 2 H(+) + acetate + NADPH | intracellular | 1.2.1.3, 1.2.1.4, 1.2.1.5 | MLP_24170 or MLP_28950 or MLP_38330 | -
Acetyl phosphate phosphohydrolase | H2O + acetyl phosphate(2-) <=> H(+) + acetate + phosphate | intracellular | 3.6.1.7 | MLP_45760 | -
Acetate:CoA ligase (ADP-forming) | CoA + acetate + ATP <=> acetyl-CoA(4-) + ADP + phosphate | intracellular | 6.2.1.13 | MLP_22190 or MLP_49950 | -
acetyl-CoA:3-methyl-2-oxobutanoate C-acetyltransferase (thioester-hydrolysing, carboxymethyl-forming) | H2O + acetyl-CoA(4-) + 3-methyl-2-oxobutanoate <=> H(+) + CoA + (2S)-2-isopropylmalate(2-) | intracellular | 2.3.3.13, 4.1.3.12 | MLP_18370 or MLP_33980 or MetaCyc_GHBY_1852_MONOMER or MetaCyc_GHBY_3422_MONOMER | -
acetyl-CoA:phosphate acetyltransferase | CoA + acetyl phosphate(2-) <=> acetyl-CoA(4-) + phosphate | intracellular | 2.3.1.8 | MLP_01330 or MetaCyc_GHBY_135_MONOMER | -
Acetyl-CoA:formate C-acetyltransferase | CoA + pyruvate <=> acetyl-CoA(4-) + formate | intracellular | 1.97.1.4, 2.3.1.54 | MLP_33410 or MLP_04340 or MLP_04350 or MLP_04360 or MLP_13280 or MLP_25400 or MLP_32660 or MLP_42220 or MetaCyc_GHBY_3364_MONOMER | -
Acetyl-CoA:carbon-dioxide ligase (ADP-forming) | H(+) + malonyl-CoA(5-) + ADP + phosphate <=> acetyl-CoA(4-) + ATP + bicarbonate | intracellular | 6.4.1.2 | MLP_13830 or MLP_19880 | -
Pyruvate:carbon-dioxide ligase (ADP-forming) | pyruvate + ATP + bicarbonate <=> H(+) + oxaloacetate + ADP + phosphate | intracellular | 6.4.1.1 | MLP_46180 or MetaCyc_GHBY_4648_MONOMER | -
oxaloacetate carboxy-lyase (pyruvate-forming) | H(+) + oxaloacetate <=> CO(2) + pyruvate | intracellular | 1.1.1.38, 1.1.1.40, 4.1.1.-, 4.1.1.3 | MLP_46180 | -
(S)-Malate:NADP+ oxidoreductase(oxaloacetate-decarboxylating) | CO(2) + pyruvate + NADPH <=> NADP(+) + (S)-malate | intracellular | 1.1.1.38, 1.1.1.39, 1.1.1.40, 4.1.1.3 | MetaCyc_GHBY_3278_MONOMER or MetaCyc_GHBY_3289_MONOMER | -
(S)-malate:NADP+ oxidoreductase | H(+) + oxaloacetate + NADPH <=> NADP(+) + (S)-malate | intracellular | 1.1.1.299, 1.1.1.82 | MLP_12700 or MetaCyc_GHBY_3278_MONOMER or MetaCyc_GHBY_3289_MONOMER | -
(R)-Lactate:NAD+ oxidoreductase | H(+) + NADH(2-) + pyruvate <=> (R)-lactate + NAD(+) | intracellular | 1.1.1.28 | - | -
enzyme N6-(dihydrolipoyl)lysine:NAD+ oxidoreductase | H(+) + NADH(2-) + Enzyme N6-(lipoyl)lysine <=> dihydrolipoylprotein + NAD(+) | intracellular | 1.8.1.4 | MLP_13280 or MLP_25400 or MLP_42220 or MLP_08240 or MLP_08250 or MLP_30780 or MLP_42230 or MLP_13240 or MLP_04340 or MLP_04350 or MLP_04360 or MLP_32660 | -
acetaldehyde:NAD+ oxidoreductase (CoA-acetylating) | H(+) + NADH(2-) + acetyl-CoA(4-) <=> CoA + acetaldehyde + NAD(+) | intracellular | 1.2.1.10 | MetaCyc_GHBY_797_MONOMER or MetaCyc_GHBY_1860_MONOMER or MetaCyc_GHBY_1994_MONOMER or MetaCyc_GHBY_2482_MONOMER or MetaCyc_GHBY_2917_MONOMER or MetaCyc_GHBY_2943_MONOMER or MetaCyc_GHBY_3858_MONOMER | -
Succinate:ubiquinone oxidoreductase | succinate(2-) + Ubiquinone <=> Ubiquinol + fumarate(2-) | intracellular | 1.3.5.1 | MLP_16550 or MLP_16560 or MLP_16570 | -

Genes: MLP_24170, MLP_28950, MLP_38330, MetaCyc_GHBY_797_MONOMER, MetaCyc_GHBY_1860_MONOMER, MetaCyc_GHBY_1994_MONOMER, MetaCyc_GHBY_2482_MONOMER, MetaCyc_GHBY_2917_MONOMER, MetaCyc_GHBY_2943_MONOMER, MetaCyc_GHBY_3858_MONOMER, MLP_04340, MLP_04350, MLP_32660, MLP_18010, MLP_18020, MLP_29190, MLP_52890, MLP_04360, MLP_13280, MLP_25400, MLP_42220, MetaCyc_GHBY_3287_MONOMER, MLP_41150, MLP_04570, MLP_04920, MLP_11270, MLP_42650, MLP_53260, MetaCyc_GHBY_4143_MONOMER, MLP_08240, MLP_08250, MLP_30780, MLP_42230, MLP_13240, MLP_43720, MetaCyc_GHBY_4400_MONOMER, MLP_12700, MetaCyc_GHBY_1282_MONOMER, MLP_46180, MetaCyc_GHBY_4648_MONOMER, MLP_29370, MLP_29950, MLP_37050, MLP_18370, MLP_33980, MetaCyc_GHBY_1852_MONOMER, MetaCyc_GHBY_3422_MONOMER, MLP_01330, MetaCyc_GHBY_135_MONOMER, MLP_01320, MetaCyc_GHBY_134_MONOMER, MLP_10390, MetaCyc_GHBY_1047_MONOMER, MetaCyc_GHBY_459_MONOMER, MetaCyc_GHBY_494_MONOMER, MetaCyc_GHBY_1138_MONOMER, MetaCyc_GHBY_5359_MONOMER, MetaCyc_GHBY_4292_MONOMER, MLP_32570, MLP_32680, MetaCyc_GHBY_3278_MONOMER, MetaCyc_GHBY_3289_MONOMER, MLP_33410, MetaCyc_GHBY_3364_MONOMER, MLP_45780, MetaCyc_GHBY_4608_MONOMER, MLP_12440, MLP_22190, MLP_49950, MLP_45760, MetaCyc_GHBY_2182_MONOMER, MLP_13830, MLP_19880, MLP_16550, MLP_16560, MLP_16570